Ubiquinone and other terpenoid-quinone biosynthesis in Blastomonas sp. CACIA14H2
Subsystem of 1419876.0 (lanl/friendlyNets), a genome-scale metabolic model of Blastomonas sp. CACIA14H2. It holds 13 reactions and 8 genes.
The model file names no subsystems; reactions are grouped by the subsystem or pathway that their identifiers have in BiGG, VMH, KEGG or MetaCyc, so a group may be only a fragment of its pathway.

reaction | equation | compartment | EC | gene rule | PMID
rxn00527_c0: L-Tyrosine:2-oxoglutarate aminotransferase | 2-Oxoglutarate + L-Tyrosine ⇌ L-Glutamate + p-hydroxyphenylpyruvate | cytosol | 2.6.1.1, 2.6.1.5, 2.6.1.57 | ESZ88529.1 or ESZ88499.1 or ESZ88415.1 or (ESZ86454.1 and ESZ86454.1) | -
rxn01827_c0: 4-Hydroxyphenylpyruvate:oxygen oxidoreductase (hydroxylating,decarboxylating) | O2 + p-hydroxyphenylpyruvate → Homogentisate + CO2 | cytosol | 1.13.11.27 | ESZ85801.1 | -
rxn04139_c0: 2-Octaprenyl-3-methyl-6-methoxy-1,4-benzoquinone ,NADPH2:oxygen oxidoreductase | 2-Octaprenyl-3-methyl-6-methoxy-1,4-benzoquinone + NADPH + O2 + H+ → H2O + NADP + 2-Octaprenyl-3-methyl-5-hydroxy-6-methoxy-1,4-benzoquinone | cytosol | 1.14.13.- | ESZ85408.1 | -
rxn11946_c0: 3-demethylubiquinone-9 3-o-methyltransferase | S-Adenosyl-L-methionine + 2-Octaprenyl-3-methyl-5-hydroxy-6-methoxy-1,4-benzoquinone ⇌ S-Adenosyl-homocysteine + H+ + Ubiquinone-8 | cytosol | 2.1.1.64 | ESZ86707.1 or ESZ86707.1 | -
rxn03395_c0: S-adenosyl-L-methionine:3-(all-trans-octaprenyl)benzene-1,2-diol 2-O-methyltransferase | 2-Octaprenyl-6-hydroxyphenol + S-Adenosyl-L-methionine ⇌ S-Adenosyl-homocysteine + H+ + 2-Octaprenyl-6-methoxyphenol | cytosol | 2.1.1.222 | ESZ86707.1 or ESZ86707.1 | -
rxn00966_c0: chorismate pyruvate-lyase (4-hydroxybenzoate-forming) | Chorismate → Pyruvate + 4-Hydroxybenzoate | cytosol | 4.1.3.40 | - | -
rxn05034_c0: solanesyl-diphosphate:4-hydroxybenzoate nonaprenyltransferase | Solanesyl diphosphate + 4-Hydroxybenzoate → Nonaprenyl-4-hydroxybenzoate + PPi + H+ | cytosol | 2.5.1.39 | ESZ85479.1 | -
rxn03893_c0: all-trans-octaprenyl-diphosphate:4-hydroxybenzoate 3-octaprenyltransferase | Farnesylfarnesylgeraniol + 4-Hydroxybenzoate → 3-Octaprenyl-4-hydroxybenzoate + PPi + H+ | cytosol | 2.5.1.-, 2.5.1.39 | ESZ85479.1 | -
rxn01258_c0: Chorismate hydroxymutase | Chorismate → Isochorismate | cytosol | 5.4.4.2, 5.4.99.6 | - | -
rxn11702_c0: 2-succinyl-5-enolpyruvyl-6-hydroxy-3-cyclohexene-1-carboxylate synthase | 2-Oxoglutarate + H+ + Isochorismate → CO2 + 2-Succinyl-5-enolpyruvyl-6-hydroxy-3-cyclohexene-1-carboxylate | cytosol | 2.2.1.9 | - | -
rxn11703_c0: 2-succinyl-6-hydroxy-2,4-cyclohexadiene-1-carboxylate synthase | 2-Succinyl-5-enolpyruvyl-6-hydroxy-3-cyclohexene-1-carboxylate → SHCHC + Pyruvate | cytosol | 4.2.99.20 | - | -
rxn02832_c0: (1R,6R)-6-hydroxy-2-succinylcyclohexa-2,4-diene-1-carboxylate hydrolyase (2-succinylbenzoate-forming) | SHCHC → H2O + Succinylbenzoate | cytosol | 4.2.1.113 | - | -
rxn02831_c0: O-Succinylbenzoate:CoA ligase (AMP-forming) | Succinylbenzoate + ATP + CoA → PPi + AMP + H+ + Succinylbenzoyl-CoA | cytosol | 6.2.1.26 | - | -